# Nitrogen metabolism - Synechococcus sp. RCC307
KEGG pathway syr00910
Organism: Synechococcus sp. RCC307 (Prokaryotes > Bacteria > Cyanobacteriota > Synechococcus)
Genes are placed on KEGG's reference pathway by orthology. The organism may not use every step.
Class: Metabolism > Energy metabolism

The biological process of the nitrogen cycle is a complex interplay among different microorganisms catalyzing different reactions, where nitrogen is found in various oxidation states ranging from +5 in nitrate to -3 in ammonia. The core nitrogen cycle involves four reduction pathways and two oxidation pathways. Nitrogen fixation is the process of reducing atmospheric molecular nitrogen to ammonia, a biologically useful reduced form incorporated into amino acids and other vital compounds. The ability of fixing atmospheric nitrogen by the nitrogenase enzyme complex is present in restricted prokaryotes (diazotrophs). The other reduction pathways are assimilatory nitrate reduction and dissimilatory nitrate reduction both for conversion to ammonia, and denitrification. Denitrification is a respiration in which nitrate or nitrite is reduced as a terminal electron acceptor under low oxygen or anoxic conditions, producing gaseous nitrogen compounds (N2, NO and N2O) to the atmosphere. The two oxidation pathways are nitrification and anaerobic ammonium oxidation (anammox). Nitrification is the oxidation of ammonia (NH3) with oxygen into nitrite followed by the oxidation of nitrite into nitrate. The first step is performed by ammonia-oxidizing microorganisms (e.g., Nitrosomonas and Nitrosococcus) and the second step by nitrite-oxidizing microorganisms (e.g., Nitrobacter). Anammox is a biochemical process of oxidizing ammonium (NH4+) into dinitrogen gas (N2) using nitrite as an electron acceptor. It occurs in the anammoxosome, a membrane bound compartment inside the cytoplasm, of anammox bacteria (e.g., Planctomycetes).

Assimilatory nitrate reduction, nitrate => ammonia (module M00531, complete in this genome)
1) Nitrate => Nitrite. Nitrite + H2O + 2 Oxidized ferredoxin <=> Nitrate + 2 Reduced ferredoxin (R00791, EC 1.7.7.2). Catalysed by ferredoxin-nitrate reductase: narB (SynRCC307_2489).
2) Nitrite => Ammonia. Ammonia + 2 H2O + 6 Oxidized ferredoxin <=> Nitrite + 6 Reduced ferredoxin + 6 H+ (R00790, EC 1.7.7.1). Catalysed by ferredoxin-nitrite reductase: nirA (SynRCC307_2482).

Further reactions
  Ammonia => L-Glutamine. ATP + L-Glutamate + Ammonia <=> ADP + Orthophosphate + L-Glutamine (R00253, EC 6.3.1.2). Catalysed by glutamine synthetase: glnA (SynRCC307_1296).
  L-Glutamine => L-Glutamate. 2 L-Glutamate + 2 Oxidized ferredoxin <=> L-Glutamine + 2-Oxoglutarate + 2 Reduced ferredoxin + 2 H+ (R00021, EC 1.4.7.1). Catalysed by glutamate synthase (ferredoxin): gltS (SynRCC307_2164).
  CO2 => HCO3-. HCO3- + H+ <=> CO2 + H2O (R10092, EC 4.2.1.1). Catalysed by carbonic anhydrase: SynRCC307_2433; carbonic anhydrase: csoS3 (SynRCC307_0822).
  HCO3- + Cyanate => Carbamate. Cyanate + H+ + HCO3- <=> CO2 + Carbamate (R03546, EC 4.2.1.104). Catalysed by cyanate lyase: cynS (SynRCC307_2485).

Other genes on the map
  ntrP_or_napA (SynRCC307_2490): Nitrate/nitrite transporter, MFS family [K02575]

Modules complete in this genome
  Assimilatory nitrate reduction, nitrate => ammonia (M00531)
